AGORA2 Streptococcus agalactiae CCUG 44074: Glutathione metabolism
Organism: Streptococcus agalactiae CCUG 44074
5 reactions and 7 genes.

1. Alanyl Aminopeptidase (Cys-Gly), EC 3.4.11.1, 3.4.11.2, 3.4.11.23, 3.4.13.-, 3.4.13.18
   L-cysteinylglycine + H2O → L-cysteine + Glycine  (cytosol)
   Genes: (QOR44_RS04050 [WP_000631567.1] or SAG0069_RS116775) or SAG0069_RS118260 or SAG0069_RS110995
   Rhea 28786; KEGG R00899; MetaNetX MNXR95828

2. Gamma-Glutamylcysteine Synthetase, EC 6.3.2.2
   ATP + L-cysteine + L-glutamate → ADP + gamma-L-Glutamyl-L-cysteine + H+ + phosphate  (cytosol)
   Genes: SAG0069_RS111615
   Rhea 13288; KEGG R00894; MetaNetX MNXR100074

3. Glutathione Synthetase, EC 6.3.2.3
   ATP + gamma-L-Glutamyl-L-cysteine + Glycine → ADP + Reduced glutathione + H+ + phosphate  (cytosol)
   Genes: SAG0069_RS111615
   Rhea 13560; KEGG R00497; MetaNetX MNXR100450

4. glutathione disulfide reductase, EC 1.8.1.7
   2 Reduced glutathione + NADP+ ⇌ Oxidized glutathione + H+ + NADPH  (cytosol)
   Genes: SAG0069_RS119740
   MetaNetX MNXR2826

5. trypanothione:hydroperoxide oxidoreductase
   N1,N8-Bis(glutathionyl)spermidine + Hydroperoxide ⇌ H2O + ROH + Trypanothione disulfide  (cytosol)
   Genes: WP_000060540.1

Genes: QOR44_RS04050, SAG0069_RS116775, SAG0069_RS118260, SAG0069_RS110995, SAG0069_RS111615, SAG0069_RS119740, WP_000060540.1